One subsystem of Path2Models BMID000000141158, a genome-scale metabolic model of Lactobacillus gasseri (strain ATCC 33323 / DSM 20243): 1 reaction.
The model assigns no subsystems; reactions are grouped by the KEGG pathway of their KEGG reaction, so a group may be only a fragment of its pathway. Arrows are two-way because the pipeline did not curate directions.

- H(+) + (2E,6E)-farnesal + NADPH <-> (2E,6E)-farnesol + NADP(+) in the intracellular. 2-trans,6-trans-farnesol:NADP+ 1-oxidoreductase (EC 1.1.1.216), no gene assigned.

Subsystem: Sesquiterpenoid and triterpenoid biosynthesis